Latilactobacillus_sakei_ELA214065__testmultiplegenomes_RAST_fbamodel_SEED_model (TheMEMOLab/SalmonMicrobialGenomeAtlas_SMGA): Lysine biosynthesis
Organism: Latilactobacillus sakei
4 reactions and 2 genes.
The model file names no subsystems; reactions are grouped by the subsystem or pathway that their identifiers have in BiGG, VMH, KEGG or MetaCyc, so a group may be only a fragment of its pathway.

1. rxn03012, EC 3.5.99.-
   L-2-Amino-6-oxopimelate -> H2O + H+ + tetrahydrodipicolinate  (cytosol_0)
   Genes: unknown gene

2. N-Succinyl-LL-2,6-diaminoheptanedioate amidohydrolase, EC 3.5.1.18
   H2O + N-Succinyl-L-2,6-diaminopimelate <-> Succinate + LL-2,6-Diaminopimelate  (cytosol_0)
   Genes: Latilactobacillus_sakei_ELA214065__testmultiplegenomes.RAST.CDS.248

3. UDP N acetylmuramoyl L alanyl D glutamate L meso 2 6 diaminoheptanedioate gamma ligase ADP forming, EC 6.3.2.13
   ATP + meso-2,6-Diaminopimelate + UDP-N-acetylmuramoyl-L-alanyl-D-glutamate -> Phosphate + H+ + ADP + UDP-N-acetylmuramoyl-L-alanyl-D-gamma-glutamyl-meso-2-6-diaminopimelate  (cytosol_0)
   Genes: unknown gene

4. UDP N acetylmuramoyl L alanyl D glutamyl meso 2 6 diaminoheptanedioate D alanyl D alanine ligaseADP forming, EC 6.3.2.10, 6.3.2.15
   ATP + Ala-Ala + UDP-N-acetylmuramoyl-L-alanyl-D-gamma-glutamyl-meso-2-6-diaminopimelate -> ADP + Phosphate + H+ + UDP-N-acetylmuramoyl-L-alanyl-D-glutamyl-6-carboxy-L-lysyl-D-alanyl- D-alanine  (cytosol_0)
   Genes: Latilactobacillus_sakei_ELA214065__testmultiplegenomes.RAST.CDS.321

Genes: Latilactobacillus_sakei_ELA214065__testmultiplegenomes.RAST.CDS.321, Latilactobacillus_sakei_ELA214065__testmultiplegenomes.RAST.CDS.248